Pyruvate metabolism in an organism or community that the file does not name
Subsystem of tmpcompute (MatheusAmorim7/PhysiCellHepatocito), a genome-scale metabolic model of an organism or community that the file does not name. It holds 1 reaction.
The model file names no subsystems; reactions are grouped by the subsystem or pathway that their identifiers have in BiGG, VMH, KEGG or MetaCyc, so a group may be only a fragment of its pathway.

Boundary reactions, cyto, both ways: dUMP(c).